Exchange and demand reactions in Escherichia coli str. K-12 substr. MG1655
Subsystem of fumarateanerobicNO3 (SBRG/MetPath), a genome-scale metabolic model of Escherichia coli str. K-12 substr. MG1655. It holds 323 reactions.

Boundary reactions, extracellular space, leaves the system: (R)-Propane-1,2-diol; (S)-Propane-1,2-diol; 1,4-alpha-D-glucan; 1,5-Diaminopentane; 2',3'-Cyclic AMP; 2',3'-Cyclic CMP; 2',3'-Cyclic GMP; 2',3'-Cyclic UMP; 2,3-diaminopropionate; Meso-2,6-Diaminoheptanedioate; 2-Dehydro-3-deoxy-D-gluconate; 3,4-Dihydroxyphenylacetaldehyde; 3'-AMP; 3'-cmp; 3'-GMP; 3-hydroxycinnamic acid; 3-Hydroxypropanoate; 3-(3-hydroxy-phenyl)propionate; 3'-UMP; 4-Aminobutanoate; 4-Hydroxyphenylacetaldehyde; 5-Dehydro-D-gluconate; 5-Methylthio-D-ribose; L-alanine-D-glutamate; L-alanine-D-glutamate-meso-2,6-diaminoheptanedioate; L-alanine-D-glutamate-meso-2,6-diaminoheptanedioate-D-alanine; L-alanine-L-glutamate; Acetate; Acetoacetate; Acetaldehyde; N-Acetyl-D-galactosamine; N-Acetyl-D-galactosamine 1-phosphate; N-Acetyl-D-glucosamine; N-Acetyl-D-glucosamine 1-phosphate; N-Acetyl-D-mannosamine; N-Acetylmuramate; N-Acetylneuraminate; 4-Amino-4-deoxy-L-arabinose modified core oligosaccharide lipid A; O-Acetyl-L-serine; Adenine; Adenosine; Adenosylcobalamin; Silver; Agmatine; 2-Oxoglutarate; Beta-Alanine; D-Alanine; L-Alanine; D-Alanyl-D-alanine; D-Allose; Allantoin; AMP; N-Acetyl-D-glucosamine(anhydrous)N-Acetylmuramic acid; L-Arabinose; Arbutin; Aerobactin minus Fe3; Aerobactin; L-Arginine; L-Ascorbate; L-Asparagine; Arsenite; L-Aspartate; Biotin; Butyrate (n-C4:0); Butanesulfonate; Cobinamide; Cadmium; Cys-Gly; Choline; N,N'-diacetylchitobiose; Citrate; Chloramphenicol; CMP; Core oligosaccharide lipid A; Core oligosaccharide lipid A diphosphate; Coprogen; Coprogen unloaded (no Fe(III)); L-Carnitine; D-Carnitine; Cytosine; Cu+; Hydrogen cyanide; Cyanate; D-Cysteine; L-Cysteine; Cytidine; Deoxyadenosine; DAMP; Decanoate (n-C10:0); DCMP; Deoxycytidine; Dodecanoate (n-C12:0); DGMP; Deoxyguanosine; Dihydroxyacetone; DIMP; Deoxyinosine; Dimethyl sulfide; Dimethyl sulfoxide; Dopamine; Doxorubicin; DTMP; DUMP; Deoxyuridine; (enterobacterial common antigen)x4 core oligosaccharide lipid A; Phosphoethanolamine KDO(2)-lipid (A); Enterochelin; Ethanolamine; Ethanesulfonate; Ethanol; D-Fructose 6-phosphate; Formaldehyde; Fe(III)dicitrate; Ferric 2,3-dihydroxybenzoylserine; Fe(III)hydroxamate; Fe(III)hydoxamate, unloaded; Ferrichrome; Ferrichrome minus Fe(III); Fe-enterobactin; Ferroxamine; Ferroxamine minus Fe(3); Formate; D-Fructose; Fructoselysine; D-Fructuronate; L-Fucose; Fusidic acid; D-Glucose 1-phosphate; Sn-Glycero-3-phosphocholine; Sn-Glycero-3-phosphoethanolamine; Glycerophosphoglycerol; Sn-Glycero-3-phospho-1-inositol; Glycerophosphoserine; D-Glucose 6-phosphate; D-Galactose; Beta D-Galactose; Alpha-D-Galactose 1-phosphate; D-Galactarate; D-Galactonate; L-Galactonate; Galactitol; D-Galacturonate; D-Glucosamine; D-Glucosamine 6-phosphate; Gamma-butyrobetaine; GDP; D-Gluconate; D-Glucarate; D-Glucuronate; D-Glucuronate 1-phosphate.
Boundary reactions, extracellular space, leaves the system: L-Glutamine; L-Glutamate; Glycine; D-Glyceraldehyde; Glycine betaine; Glycerol; (R)-Glycerate; Glycerol 2-phosphate; Glycerol 3-phosphate; Glycolate; GMP; Guanosine; Oxidized glutathione; Reduced glutathione; GTP; Guanine; H2; Hydrogen peroxide; Hydrogen sulfide; Hepta-acylated core oligosaccharide lipid A (E. coli); Hepta-acylated KDO(2)-lipid (A); Hexadecanoate (n-C16:0); Hexadecenoate (n-C16:1); Hg2+; L-Histidine; L-Homoserine; Hexanoate (n-C6:0); Hypoxanthine; L-Idonate; L-Isoleucine; IMP; Indole; Myo-Inositol; Inosine; Isethionic acid; KDO(2)-lipid IV(A); D-Lactate; L-Lactate; Lactose; L-Leucine; KDO(2)-lipid (A); Cold adapted KDO(2)-lipid (A); Lipoate; L-Lysine; L-Lyxose; D-Malate; L-Malate; Maltose; Maltohexaose; Maltopentaose; Maltotriose; Maltotetraose; D-Mannose; D-Mannose 6-phosphate; 2(alpha-D-Mannosyl)-D-glycerate; Melibiose; Methanol; D-Methionine; L-Methionine; L-methionine-R-sulfoxide; L-Methionine Sulfoxide; Minocycline; Myo-Inositol hexakisphosphate; S-Methyl-L-methionine; D-Mannitol; Methanesulfonate; Nitrous oxide; Nicotinate; NMN; Nitric oxide; Nitrite; Novobiocin; (O16 antigen)x4 core oligosaccharide lipid A; O2; Superoxide anion; Octadecanoate (n-C18:0); Octadecenoate (n-C18:1); Octanoate (n-C8:0); Ornithine; Orotate; Phenylacetaldehyde; Phenethylamine; L-Phenylalanine; Protoheme; (R)-Pantothenate; Propionate (n-C3:0); Propanal; Phenylpropanoate; Phosphonate; L-Proline; L-Prolinylglycine; Psicoselysine; O-Phospho-L-serine; Putrescine; Pyridoxamine; Pyridoxal; Pyridoxine; Pyruvate; Quinate; Alpha-D-Ribose 5-phosphate; Rifampin; D-Ribose; L-Rhamnose; D-Sorbitol; D-Serine; L-Serine; Shikimate; Sulfur dioxide; Sulfite; Spermidine; Succinate; Sucrose; Sulfoacetate; D-tartrate; L-tartrate; Taurine; Thiocyanate; Thiamin; L-Threonine; L-Threonine O-3-phosphate; Thymine; Thymidine; Trimethylamine; Trimethylamine N-oxide; Trehalose; L-Tryptophan; Thiosulfate; Tetradecanoate (n-C14:0); Tetradecenoate (n-C14:1); Tetracycline; Tyramine; L-Tyrosine; Phosphotyrosine; UDP-N-acetyl-D-glucosamine; UDP-N-acetyl-D-galactosamine; UDPglucose; UDPgalactose; UDP-D-glucuronate; UMP; Uracil; Urea; Uridine; L-Valine; Xanthine; Xanthosine 5'-phosphate; Xanthosine; D-Xylose; L-Xylulose.
Boundary reactions, extracellular space, both ways: Calcium; Cob(I)alamin; Chloride; CO2; Co2+; Cu2+; Fe2+; Fe3+; Fumarate; H+; H2O; Potassium; Magnesium; Mn2+; Molybdate; Sodium; Ammonium; Nickel; Nitrate; Phosphate; Selenate; Selenite; Sulfate; Tungstate; Zinc.